One subsystem of Path2Models BMID000000142023, a genome-scale metabolic model of Lactobacillus rhamnosus (strain ATCC 53103 / GG): 7 reactions and 11 genes.
The model assigns no subsystems; reactions are grouped by the KEGG pathway of their KEGG reaction, so a group may be only a fragment of its pathway. Arrows are two-way because the pipeline did not curate directions.

1. L-Phenylalanine:2-oxoglutarate aminotransferase, EC 2.6.1.1, 2.6.1.24, 2.6.1.42, 2.6.1.5, 2.6.1.57, 2.6.1.58, 2.6.1.60, 2.6.1.7, 2.6.1.9
   2-oxoglutarate + L-phenylalanine <=> keto-phenylpyruvate + L-glutamate  (intracellular)
   Genes: LGG_01435 or LGG_01446 or MetaCyc_GCGS_1475_MONOMER or MetaCyc_GCGS_828_MONOMER or MetaCyc_GCGS_2136_MONOMER

2. L-phenylalanine:NAD+ oxidoreductase (deaminating), EC 1.4.1.20, 1.4.1.9
   H2O + NAD(+) + L-phenylalanine <=> H(+) + NADH(2-) + NH4(+) + keto-phenylpyruvate  (intracellular)
   Genes: LGG_01435 or LGG_01446

3. Phenylethylalcohol:NAD+ oxidoreductase, EC 1.1.1.1, 1.1.1.90
   H(+) + NADH(2-) + phenylacetaldehyde <=> 2-phenylethanol + NAD(+)  (intracellular)
   Genes: LGG_02693 or MetaCyc_GCGS_2656_MONOMER or MetaCyc_GCGS_2707_MONOMER

4. acetaldehyde:NAD+ oxidoreductase (CoA-acetylating), EC 1.2.1.10
   H(+) + NADH(2-) + acetyl-CoA(4-) <=> CoA + acetaldehyde + NAD(+)  (intracellular)
   Genes: LGG_00757 or MetaCyc_GCGS_2253_MONOMER

5. 2-phenylacetamide amidohydrolase, EC 3.5.1.4
   H(+) + H2O + 2-phenylacetamide <=> H(+) + NH4(+) + phenylacetate  (intracellular)
   Genes: LGG_02292

6. L-Phenylalanine:oxygen oxidoreductase (deaminating), EC 1.4.3.2
   H2O + dioxygen + L-phenylalanine <=> NH4(+) + keto-phenylpyruvate + hydrogen peroxide  (intracellular)
   Genes: LGG_01435 or LGG_01446

7. L-phenylalanine:pyruvate aminotransferase, EC 2.6.1.58
   pyruvate + L-phenylalanine <=> keto-phenylpyruvate + L-alanine zwitterion  (intracellular)
   Genes: LGG_01435 or LGG_01446

Genes: LGG_01435, LGG_01446, MetaCyc_GCGS_1475_MONOMER, MetaCyc_GCGS_828_MONOMER, MetaCyc_GCGS_2136_MONOMER, LGG_02693, MetaCyc_GCGS_2656_MONOMER, MetaCyc_GCGS_2707_MONOMER, LGG_02292, LGG_00757, MetaCyc_GCGS_2253_MONOMER

Subsystem: Phenylalanine metabolism